EMBL GEMs Mycoplasma arthritidis 158L3 1: Cofactor and Prosthetic Group Biosynthesis
Organism: Mycoplasma arthritidis 158L3 1
24 reactions and 5 genes.
The model file names no subsystems; reactions are grouped by the subsystem or pathway that their identifiers have in BiGG, VMH, KEGG or MetaCyc, so a group may be only a fragment of its pathway.

- L-Aspartate + O2 => H+ + Hydrogen peroxide + Iminoaspartate in the cytosol. L-aspartate oxidase (EC 1.4.3.16), no gene assigned.
- Dihydroxyacetone phosphate + Iminoaspartate => 2 H2O + Phosphate + Quinolinate in the cytosol. Quinolinate synthase (EC 2.5.1.72), no gene assigned.
- 2 H+ + 5-Phospho-alpha-D-ribose 1-diphosphate + Quinolinate => CO2 + Nicotinate D-ribonucleotide + Diphosphate in the cytosol. Nicotinate-nucleotide diphosphorylase (carboxylating) (EC 2.4.2.19), no gene assigned.
- 7,8-Dihydrofolate + H+ + NADPH <=> NADP+ + 5,6,7,8-Tetrahydrofolate in the cytosol. Dihydrofolate reductase (EC 1.5.1.3), no gene assigned.
- Isopentenyl diphosphate <=> Dimethylallyl diphosphate in the cytosol. Isopentenyl-diphosphate D-isomerase (EC 5.3.3.2), no gene assigned.
- Dimethylallyl diphosphate + Isopentenyl diphosphate => Geranyl diphosphate + Diphosphate in the cytosol. Dimethylallyltranstransferase (EC 2.5.1.1), no gene assigned.
- Geranyl diphosphate + Isopentenyl diphosphate => Farnesyl diphosphate + Diphosphate in the cytosol. Geranyltranstransferase (EC 2.5.1.10), no gene assigned.
- Farnesyl diphosphate + 5 Isopentenyl diphosphate => All-trans-Octaprenyl diphosphate + 5 Diphosphate in the cytosol. Octaprenyl pyrophosphate synthase (EC 2.5.1.90), no gene assigned.
- 1,4-Dihydroxy-2-naphthoate + All-trans-Octaprenyl diphosphate => 2-Demethylmenaquinone 8 + CO2 + H+ + Diphosphate in the cytosol. 1,4-dihydroxy-2-naphthoate octaprenyltransferase, no gene assigned.
- 2-Demethylmenaquinone 8 + S-Adenosyl-L-methionine => S-Adenosyl-L-homocysteine + H+ + Menaquinone 8 in the cytosol. S-adenosylmethione:2-demethylmenaquinone methyltransferase, no gene assigned.
- H2O + NAD+ => AMP + 2 H+ + NMN in the cytosol. NAD diphosphatase (EC 3.6.1.9), encoded by WP_012498199.1.
- H2O + NMN => Ammonium + Nicotinate D-ribonucleotide in the cytosol. Nicotinamide-nucleotide amidase (EC 3.5.1.42), no gene assigned.
- O-Succinylbenzoyl-CoA => CoA + 1,4-Dihydroxy-2-naphthoate in the cytosol. Naphthoate synthase (EC 4.1.3.36), no gene assigned.
- ATP + Riboflavin => ADP + FMN + H+ in the cytosol. Riboflavin kinase (EC 2.7.1.26), encoded by WP_041914154.1.
- ATP + FMN + H+ => FAD + Diphosphate in the cytosol. FMN adenylyltransferase (EC 2.7.7.2), encoded by WP_041914154.1.
- FMN + H+ + NADH => Reduced FMN + NAD+ in the cytosol. FMN reductase (EC 1.5.1.42), encoded by WP_012498542.1.
- ATP + N Ribosylnicotinamide C11H15N2O5 => ADP + H+ + NMN in the cytosol. Ribosylnicotinamide kinase (EC 2.7.1.22), no gene assigned.
- ATP + Thiamin => ADP + H+ + Thiamin monophosphate in the cytosol. Thiamine kinase (EC 2.7.1.89), encoded by WP_012498491.1.
- ATP + Thiamin monophosphate => ADP + Thiamine diphosphate in the cytosol. Thiamine-phosphate kinase (EC 2.7.4.16), no gene assigned.
- D-Alanine + Pyridoxal 5'-phosphate => Pyridoxamine 5'-phosphate + Pyruvate in the cytosol. D-alanine transaminase, encoded by WP_012498453.1.
- H2O + O2 + Pyridoxamine 5'-phosphate => Hydrogen peroxide + Ammonium + Pyridoxal 5'-phosphate in the cytosol. Pyridoxamine 5'-phosphate oxidase (EC 1.4.3.5), no gene assigned.
- L-Alanine + Pyridoxal 5'-phosphate => Pyridoxamine 5'-phosphate + Pyruvate in the cytosol. Alanine transaminase, encoded by WP_012498453.1.
- 2 [4Fe-4S] iron-sulfur cluster + 2 H+ + Hydrogen peroxide => 2 [3Fe-4S] damaged iron-sulfur cluster + 2 Fe3+ + 2 H2O in the cytosol. Iron-sulfur cluster damage (peroxide, spontaneous), spontaneous (no gene).
- [3Fe-4S] damaged iron-sulfur cluster + Fe2+ => [4Fe-4S] iron-sulfur cluster in the cytosol. Iron-sulfur cluster repair, no gene assigned.